One subsystem of Lactobacillus plantarum strain FlyG10.1.5 (Tjmoutinho/Lactobacillus), a genome-scale metabolic model of Lactiplantibacillus plantarum: 15 reactions and 17 genes.
The model file names no subsystems; reactions are grouped by the subsystem or pathway that their identifiers have in BiGG, VMH, KEGG or MetaCyc, so a group may be only a fragment of its pathway.

reaction | equation | compartment | EC | gene rule | PMID
ATP:L-arabinose 1-phosphotransferase | ATP + L-Arabinose <-> ADP + H+ + beta-L-Arabinose 1-phosphate | cytosol | 2.7.1.46 | 1590_._607_._peg_._2257 | -
CDP-3,6-dideoxy-D-glucose 2-epimerase | CDPparatose <-> CDPtyvelose | cytosol | 5.1.3.10 | 1590_._607_._peg_._3339 | -
N-Acetyl-D-glucosamine-6-phosphate amidohydrolase | H2O + N-Acetyl-D-glucosamine 6-phosphate <-> Acetate + D-Glucosamine phosphate | cytosol | 3.5.1.25 | 1590_._607_._peg_._1048 | -
D-glucosamine-6-phosphate aminohydrolase (ketol isomerizing) | H2O + D-Glucosamine phosphate -> NH3 + D-fructose-6-phosphate | cytosol | 3.5.99.6 | 1590_._607_._peg_._132 | -
D-Glucosamine 1-phosphate 1,6-phosphomutase | D-Glucosamine1-phosphate <-> D-Glucosamine phosphate | cytosol | 5.4.2.10 | 1590_._607_._peg_._532 | -
N-Acetyl-D-glucosamine 6-phosphate 2-epimerase | N-Acetyl-D-glucosamine 6-phosphate <-> N-Acetylmannosamine 6-phosphate | cytosol | 5.1.3.9 | 1590_._607_._peg_._2233 | -
ATP:N-acyl-D-mannosamine 6-phosphotransferase | ATP + N-Acetyl-D-mannosamine <-> ADP + H+ + N-Acetylmannosamine 6-phosphate | cytosol | 2.7.1.60 | 1590_._607_._peg_._3113 or 1590_._607_._peg_._394 | -
UDP-N-acetylmuramate:NADP+ oxidoreductase | NADP + UDP-MurNAc <-> NADPH + H+ + UDP-N-acetylglucosamine enolpyruvate | cytosol | 1.1.1.158, 1.3.1.98 | 1590_._607_._peg_._539 | -
Phosphoenolpyruvate:UDP-N-acetyl-D-glucosamine 1-carboxyvinyl-transferase | UDP-N-acetylglucosamine + Phosphoenolpyruvate <-> Phosphate + UDP-N-acetylglucosamine enolpyruvate | cytosol | 2.5.1.7 | 1590_._607_._peg_._1940 or 1590_._607_._peg_._2436 | -
Acetyl-CoA:D-glucosamine-1-phosphate N-acetyltransferase | Acetyl-CoA + D-Glucosamine1-phosphate -> CoA + H+ + N-Acetyl-D-glucosamine1-phosphate | cytosol | 2.3.1.157 | 1590_._607_._peg_._1921 and 1590_._607_._peg_._1921 | -
UTP:N-acetyl-alpha-D-glucosamine-1-phosphate uridylyltransferase | UTP + N-Acetyl-D-glucosamine1-phosphate <-> PPi + UDP-N-acetylglucosamine | cytosol | 2.7.7.23 | (1590_._607_._peg_._1921 and 1590_._607_._peg_._1921) or 1590_._607_._peg_._319 | -
UDP-N-acetyl-D-glucosamine 2-epimerase | H2O + UDP-N-acetylglucosamine -> UDP + N-Acetyl-D-mannosamine | cytosol | 3.2.1.183, 5.1.3.14 | 1590_._607_._peg_._3339 | -
UDP-N-acetyl-D-glucosamine 4-epimerase | UDP-N-acetylglucosamine <-> UDP-N-acetyl-D-galactosamine | cytosol | 5.1.3.2, 5.1.3.7 | 1590_._607_._peg_._1110 or 1590_._607_._peg_._2155 or 1590_._607_._peg_._964 | -
UDP-N-acetyl-D-glucosamine 2-epimerase | UDP-N-acetylglucosamine <-> UDP-N-acetyl-D-mannosamine | cytosol | 5.1.3.14 | 1590_._607_._peg_._3339 | -
ATP:D-galacturonate 1-phosphotransferase | ATP + D-Galacturonate <-> ADP + H+ + D-Galacturonate 1-phosphate | cytosol | 2.7.1.44 | 1590_._607_._peg_._951 | -

Subsystem: Amino sugar and nucleotide sugar metabolism